One subsystem of AGORA2 Acinetobacter baumannii 6014059, a genome-scale metabolic model of Acinetobacter baumannii 6014059, version 2.01: 22 reactions and 7 genes.

reaction | equation | compartment | EC | gene rule | PMID
oxidoreductase | 2-Octaprenyl-3-methyl-6-methoxy-1,4-benzoquinone + NADPH + O2 → H2O + NADP+ + 2-Octaprenyl-3-methyl-5-hydroxy-6-methoxy-1,4-benzoquinone | cytosol | 1.14.13.- | Acinetobacter_baumannii_6014059__.RAST.CDS.2469 | -
3-demethylubiquinone-9 3-o-methyltransferase | S-Adenosyl-L-methionine + 2-Octaprenyl-3-methyl-5-hydroxy-6-methoxy-1,4-benzoquinone ⇌ S-Adenosyl-L-homocysteine + Ubiquinone-8 | cytosol | 2.1.1.64 | Acinetobacter_baumannii_6014059__.RAST.CDS.1078 | -
S-adenosylmethione:2-demthylmenaquinone methyltransferase (menaquinone 7), reversed | S-Adenosyl-L-homocysteine + H+ + Menaquinone 7 → 2-Demethylmenaquinone 7 + S-Adenosyl-L-methionine | cytosol | 2.1.1.163 | - | -
1,4-dihydroxy-2-naphthoate polyprenyltransferase | 2-Demethylmenaquinone 7 + CO2 + NADH + Diphosphate → 1,4-Dihydroxy-2-naphthoate + all-trans-Heptaprenyl diphosphate + NAD+ | cytosol | 2.5.1.74 | - | -
1,4-dihydroxy-2-naphthoate octaprenyltransferase | 1,4-Dihydroxy-2-naphthoate + H+ + all-trans-Octaprenyl diphosphate → 2-Demethylmenaquinol 8 + CO2 + Diphosphate | cytosol | 2.5.1.74 | - | -
S-adenosylmethione:2-demthylmenaquinole methyltransferase (menaquinone 8) | 2-Demethylmenaquinol 8 + S-Adenosyl-L-methionine → S-Adenosyl-L-homocysteine + H+ + Menaquinol 8 | cytosol | 2.1.1.163 | - | -
3-Dimethylubiquinonol 3-methyltransferase | 2-Octaprenyl-3-methyl-5-hydroxy-6-methoxy-1,4-benzoquinol + S-Adenosyl-L-methionine → S-Adenosyl-L-homocysteine + H+ + Ubiquinol-8 | cytosol | 2.1.1.64 | - | -
2-octaprenyl-6-hydroxyphenol methylase | 2-Octaprenyl-6-hydroxyphenol + S-Adenosyl-L-methionine → 2-Octaprenyl-6-methoxyphenol + S-Adenosyl-L-homocysteine + H+ | cytosol | 2.1.1.222, 2.1.1.64 | Acinetobacter_baumannii_6014059__.RAST.CDS.1078 | -
2-octaprenyl-6-methoxyphenol hydroxylase | 2-Octaprenyl-6-methoxyphenol + O2 → 2-Octaprenyl-6-methoxy-1,4-benzoquinone + H2O | cytosol | 1.14.13.- | Acinetobacter_baumannii_6014059__.RAST.CDS.2468 | -
2-octaprenyl-6-methoxyphenol hydroxylase (anaerobic) | 2-Octaprenyl-6-methoxyphenol + 2 ATP + 3 H2O + NAD+ → 2-Octaprenyl-6-methoxy-1,4-benzoquinol + 2 ADP + 3 H+ + NADH + 2 phosphate | cytosol | 1.14.13.- | - | -
2-Octaprenyl-6-methoxy-benzoquinol methylase | 2-Octaprenyl-6-methoxy-1,4-benzoquinol + S-Adenosyl-L-methionine → 2-Octaprenyl-3-methyl-6-methoxy- 1,4-benzoquinol + S-Adenosyl-L-homocysteine + H+ | cytosol | 2.1.1.201 | - | -
2-Octaprenyl-3-methyl-6-methoxy-1,4-benzoquinol hydroxylase (anaerobic) | 2-Octaprenyl-3-methyl-6-methoxy- 1,4-benzoquinol + 2 ATP + 3 H2O + NAD+ → 2-Octaprenyl-3-methyl-5-hydroxy-6-methoxy-1,4-benzoquinol + 2 ADP + 3 H+ + NADH + 2 phosphate | cytosol | 1.14.13.- | - | -
Chorismate pyruvate lyase | chorismate → 4-hydroxybenzoate + Pyruvate | cytosol | 4.1.3.40 | Acinetobacter_baumannii_6014059__.RAST.CDS.2676 | -
Hydroxybenzoate octaprenyltransferase | 4-hydroxybenzoate + all-trans-Octaprenyl diphosphate → 3-Octaprenyl-4-hydroxybenzoate + Diphosphate | cytosol | 2.5.1.39 | Acinetobacter_baumannii_6014059__.RAST.CDS.2675 | -
Octaprenyl-hydroxybenzoate decarboxylase | 3-Octaprenyl-4-hydroxybenzoate + H+ → 2-Octaprenylphenol + CO2 | cytosol | 4.1.1.- | - | -
R04987 | 2-Octaprenylphenol + H+ + NADPH + O2 → 2-Octaprenyl-6-hydroxyphenol + H2O + NADP+ | cytosol | 1.14.13.- | Acinetobacter_baumannii_6014059__.RAST.CDS.638 | -
2-Octaprenylphenol hydroxylase (anaerobic) | 2-Octaprenylphenol + 2 ATP + 3 H2O + NAD+ → 2-Octaprenyl-6-hydroxyphenol + 2 ADP + 3 H+ + NADH + 2 phosphate | cytosol | - | - | -
2 succinyl 6 hydroxy 2 4 cyclohexadiene 1 carboxylate synthase | 2-Oxoglutarate + H+ + Isochorismate ⇌ 2-Succinyl-6-hydroxy-2,4-cyclohexadiene-1-carboxylate + CO2 + Pyruvate | cytosol | 4.2.99.20, 2.2.1.9 | - | -
O-succinylbenzoate-CoA synthase | 2-Succinyl-6-hydroxy-2,4-cyclohexadiene-1-carboxylate → H2O + o-Succinylbenzoate | cytosol | 4.2.1.- | - | -
o-succinylbenzoate-CoA ligase | ATP + CoA + o-Succinylbenzoate → AMP + Diphosphate + O-Succinylbenzoyl-CoA | cytosol | 6.2.1.26 | - | -
naphthoate synthase | O-Succinylbenzoyl-CoA → CoA + 1,4-Dihydroxy-2-naphthoate | cytosol | 4.1.3.36 | - | -
isochorismate synthase | chorismate ⇌ Isochorismate | cytosol | 5.4.99.6 | Acinetobacter_baumannii_6014059__.RAST.CDS.3087 | -

Subsystem: Ubiquinone and other terpenoid-quinone biosynthesis